1002367.3 (emmamglass/ProbioticsAndWomensHealth): D-Glutamine and D-glutamate metabolism
Organism: Leyella stercorea DSM 18206
4 reactions and 4 genes.
The model file names no subsystems; reactions are grouped by the subsystem or pathway that their identifiers have in BiGG, VMH, KEGG or MetaCyc, so a group may be only a fragment of its pathway.
Gene identifiers with a prefix, such as poc:NCTC13071_02629, appear to be sequence matches in KEGG and can belong to other species.

reaction | equation | compartment | EC | gene rule | PMID
rxn02286_c: UDP-N-acetylmuramate:L-alanine ligase (ADP-forming) | UDP-MurNAc + ATP + L-Alanine => UDP-N-acetylmuramoyl-L-alanine + ADP + Phosphate + H+ | cytosol | 6.3.2.8 | poc:NCTC13071_02629 | -
rxn02008_c: UDP-N-acetylmuramoyl-L-alanine:D-glutamate ligase(ADP-forming) | UDP-N-acetylmuramoyl-L-alanine + ATP + D-Glutamate => UDP-N-acetylmuramoyl-L-alanyl-D-glutamate + ADP + Phosphate + H+ | cytosol | 6.3.2.9 | peo:AS203_00450 | -
rxn01153_c: D-Glutamine amidohydrolase | D-Glutamine + H2O => D-Glutamate + NH3 | cytosol | 3.5.1.2, 3.5.1.35, 3.5.1.38 | bvu:BVU_1414 | -
rxn00193_c: Glutamate Racemase | L-Glutamate <=> D-Glutamate | cytosol | 5.1.1.3 | peo:AS203_00255 | -